glucosinolate biosynthesis from trihomomethionine in Limosilactobacillus reuteri
Subsystem of I49 (AGStecher/OMM12-Resource), a genome-scale metabolic model of Limosilactobacillus reuteri. It holds 7 reactions and 1 gene.

1. L-Cysteine hydrogen-sulfide-lyase (deaminating; pyruvate-forming) (rxn00566_c0), EC 4.4.1.1, 4.2.1.15
   H2O + L-Cysteine -> H+ + Pyruvate + NH3 + H2S  (cytosol)
   Genes: QQR15313_1

2. L-Cystine L-Cysteine-lyase (deaminating) (rxn01735_c0), EC 4.4.1.1, 4.2.1.15
   H2O + L-Cystine <-> Pyruvate + NH3 + Thiocysteine  (cytosol)
   Genes: QQR15313_1

3. Cystathionine L-homocysteine-lyase (deaminating) (rxn00950_c0), EC 4.4.1.13, 4.4.1.6, 4.4.1.8
   H2O + Cystathionine -> Pyruvate + NH3 + Homocysteine  (cytosol)
   Genes: QQR15313_1

4. Selenocystathionine L-homocysteine-lyase (deaminating) (rxn03379_c0), EC 4.4.1.13, 4.4.1.6, 4.4.1.8
   H2O + Selenocystathionine -> Pyruvate + NH3 + Selenohomocysteine  (cytosol)
   Genes: QQR15313_1

5. S-Alkyl-L-cysteine alkylthiol-lyase (deaminating) (rxn06282_c0), EC 4.4.1.13, 4.4.1.6, 4.4.1.8
   H2O + H+ + S-Alkyl-L-cysteine -> Pyruvate + NH3 + Alkyl thiol  (cytosol)
   Genes: QQR15313_1

6. RS-CH2-CH(NH3+)COO- thiol-lyase (deaminating) (rxn06404_c0), EC 4.4.1.13, 4.4.1.6, 4.4.1.8
   H2O + H+ + S-Aryl-L-cysteine -> Pyruvate + NH3 + RSH  (cytosol)
   Genes: QQR15313_1

7. L-cystathionine L-homocysteine-lyase (deaminating; pyruvate-forming) (rxn15166_c0), EC 4.4.1.13, 4.4.1.6, 4.4.1.8
   H2O + (2R)-2-azaniumyl-4-{[(2R)-2-azaniumyl-2-carboxylatoethyl]sulfanyl}butanoate -> Pyruvate + NH3 + Homocysteine  (cytosol)
   Genes: QQR15313_1